Nitrogen metabolism in Pseudomonas fluorescens
Subsystem of Pseudomonas_fluorescens_SBW25_SEED_model (auz107/DS_Lab), a genome-scale metabolic model of Pseudomonas fluorescens. It holds 4 reactions and 5 genes.
The model file names no subsystems; reactions are grouped by the subsystem or pathway that their identifiers have in BiGG, VMH, KEGG or MetaCyc, so a group may be only a fragment of its pathway.

1. ammonium-hydroxide:NADP+ oxidoreductase, EC 1.7.1.4
   Nitrite + 5 H+ + 3 NADH -> NH3 + 2 H2O + 3 NAD  (cytosol_0)
   Genes: kb|g.392.peg.2320 and kb|g.392.peg.2191 and kb|g.392.peg.2932

2. Carbonic acid hydro-lyase, EC 4.2.1.1
   H+ + H2CO3 <-> H2O + CO2  (cytosol_0)
   Genes: kb|g.392.peg.6013 or kb|g.392.peg.2779

3. ammonium-hydroxide:NAD(P)+ oxidoreductase, EC 1.7.1.4
   Nitrite + 5 H+ + 3 NADPH -> 3 NADP + NH3 + 2 H2O  (cytosol_0)
   Genes: kb|g.392.peg.2191 or kb|g.392.peg.2932

4. carbamate hydro-lyase, EC 4.2.1.104
   2 H+ + Carbamate <-> NH3 + CO2  (cytosol_0)
   Genes: unknown gene

Genes: kb|g.392.peg.2320, kb|g.392.peg.2191, kb|g.392.peg.2932, kb|g.392.peg.6013, kb|g.392.peg.2779